A KEGG organism pathway
Organism: Mycolicibacterium sp. ELW1
Derived from the reference map by orthology, which does not show that the pathway is active here.
Only part of this genome's gene assignments is listed here.

## Reactions
* 5-Phospho-alpha-D-ribose 1-diphosphate + L-Glutamine => 5-Phosphoribosylamine. 5-Phosphoribosylamine + Diphosphate + L-Glutamate <=> L-Glutamine + 5-Phospho-alpha-D-ribose 1-diphosphate + H2O (R01072, EC 2.4.2.14). Catalysed by amidophosphoribosyltransferase: purF (ACRDU6_28610).
* 5'-Phosphoribosyl-N-formylglycinamide => 2-(Formamido)-N1-(5'-phosphoribosyl)acetamidine. ATP + 5'-Phosphoribosyl-N-formylglycinamide + L-Glutamine + H2O <=> ADP + Orthophosphate + 2-(Formamido)-N1-(5'-phosphoribosyl)acetamidine + L-Glutamate (R04463, EC 6.3.5.3). Catalysed by phosphoribosylformylglycinamidine synthase subunit PurL: purL (ACRDU6_28635).
* 2-(Formamido)-N1-(5'-phosphoribosyl)acetamidine => Aminoimidazole ribotide. ATP + 2-(Formamido)-N1-(5'-phosphoribosyl)acetamidine <=> ADP + Orthophosphate + Aminoimidazole ribotide (R04208, EC 6.3.3.1). Catalysed by phosphoribosylformylglycinamidine cyclo-ligase: purM (ACRDU6_28590).
* 1-(5'-Phosphoribosyl)-5-amino-4-imidazolecarboxamide => 1-(5'-Phosphoribosyl)-5-formamido-4-imidazolecarboxamide. 10-Formyltetrahydrofolate + 1-(5'-Phosphoribosyl)-5-amino-4-imidazolecarboxamide <=> Tetrahydrofolate + 1-(5'-Phosphoribosyl)-5-formamido-4-imidazolecarboxamide (R04560, EC 2.1.2.3). Catalysed by phosphoribosylaminoimidazolecarboxamide formyltransferase / IMP cyclohydrolase: purH (ACRDU6_27160).
* 1-(5'-Phosphoribosyl)-5-formamido-4-imidazolecarboxamide <=> IMP. IMP + H2O <=> 1-(5'-Phosphoribosyl)-5-formamido-4-imidazolecarboxamide (R01127, EC 3.5.4.10). Catalysed by phosphoribosylaminoimidazolecarboxamide formyltransferase / IMP cyclohydrolase: purH.
* (S)-Allantoin <=> Allantoate. (S)-Allantoin + H2O <=> Allantoate (R02425, EC 3.5.2.5). Catalysed by allantoinase: puuE (ACRDU6_29800).
* Xanthosine 5'-phosphate => GMP. ATP + Xanthosine 5'-phosphate + Ammonia <=> AMP + Diphosphate + GMP (R01230, EC 6.3.5.2). Catalysed by GMP synthase (glutamine-hydrolysing): guaA (ACRDU6_26145).
* Xanthosine 5'-phosphate => GMP. ATP + Xanthosine 5'-phosphate + L-Glutamine + H2O <=> AMP + Diphosphate + GMP + L-Glutamate (R01231, EC 6.3.5.2). Catalysed by GMP synthase (glutamine-hydrolysing): guaA.
* Hypoxanthine => IMP. IMP + Diphosphate <=> Hypoxanthine + 5-Phospho-alpha-D-ribose 1-diphosphate (R01132, EC 2.4.2.8). Catalysed by hypoxanthine phosphoribosyltransferase: hpt (ACRDU6_29745).
* Xanthine => Xanthosine 5'-phosphate. Xanthosine 5'-phosphate + Diphosphate <=> Xanthine + 5-Phospho-alpha-D-ribose 1-diphosphate (R02142, EC 2.4.2.8). Catalysed by hypoxanthine phosphoribosyltransferase: hpt.
* Guanine => GMP. GMP + Diphosphate <=> Guanine + 5-Phospho-alpha-D-ribose 1-diphosphate (R01229, EC 2.4.2.8). Catalysed by hypoxanthine phosphoribosyltransferase: hpt.
* alpha-D-Ribose 1-phosphate <=> D-Ribose 5-phosphate (R01057, EC 5.4.2.2). Catalysed by phosphoglucomutase: pgm (ACRDU6_24025).
* Sulfate => Adenylyl sulfate. ATP + Sulfate <=> Diphosphate + Adenylyl sulfate (R00529, EC 2.7.7.4). Catalysed by bifunctional enzyme CysN/CysC: cysC (ACRDU6_11475); sulfate adenylyltransferase subunit 2: cysD (ACRDU6_11470).
* Adenylyl sulfate => 3'-Phosphoadenylyl sulfate. ATP + Adenylyl sulfate <=> ADP + 3'-Phosphoadenylyl sulfate (R00509, EC 2.7.1.25). Catalysed by bifunctional enzyme CysN/CysC: cysC.

Name of this pathway: Purine metabolism - Mycolicibacterium sp. ELW1
KEGG pathway myce00230
Class: Metabolism > Nucleotide metabolism

## Modules complete in this genome
* De novo purine biosynthesis, PRPP + glutamine => IMP (M00048)
